M_barkeri_model_iMG746_trimmed (PhysiCelldFBA/PhysiCelldFBA): Other
Organism: an organism or community that the file does not name
12 reactions and 21 genes.

reaction | equation | compartment | EC | gene rule | PMID
ACLDC: acetolactate decarboxylase | S-2-Acetolactate + H => R-Acetoin + CO2 | cytoplasm | 4.1.1.5 | Mbar_A2915 or Mbar_A2916 | -
ATPM: ATP maintenance requirement | ATP + H2O => ADP + H + Phosphate | cytoplasm | 3.6.1.15, 3.6.1.3, 3.6.1.5 | - | -
HCO3E: HCO3 equilibration reaction | CO2 + H2O <=> H + Bicarbonate | cytoplasm | 4.2.1.1 | Mbar_A3020 | -
NIT_n1p4: nitrogenase | 32 ATP + 8 ferredoxin-reduced-24Fe-4S + 32 H2O + nitrogen => 32 ADP + 8 ferredoxin-oxidized-24Fe-4S + H2 + 22 H + 2 Ammonium + 32 Phosphate | cytoplasm | - | (Mbar_A1551 and Mbar_A1552 and Mbar_A1553) or (Mbar_A2276 and Mbar_A2277 and Mbar_A2278 and Mbar_A2281) or (Mbar_A0167 and Mbar_A0168 and Mbar_A0171) | -
OXADC: oxalate decarboxylase | H + Oxalate => CO2 + Formate | cytoplasm | 4.1.1.2 | Mbar_A1827 | -
PPK2: polyphosphate kinase | ATP + Diphosphate => ADP + Inorganic-triphosphate | cytoplasm | - | Mbar_A1195 | -
PRPPP: phosphoribosylpyrophosphate phosphatase | H2O + 5-Phospho-alpha-D-ribose-1-diphosphate => H + Phosphate + D-Ribose-1-5-bisphosphate | cytoplasm | 3.6.1 | Mbar_A2100 | -
RBPI: ribose 1 5 bisphosphate isomerase | D-Ribose-1-5-bisphosphate => D-Ribulose-1-5-bisphosphate | cytoplasm | 5.3.1.29 | Mbar_A2100 | -
ASPO2y: L-aspartate:NADP+ oxidoreductase (deaminating) | L-Aspartate + Nicotinamide-adenine-dinucleotide-phosphate => H + Iminoaspartate + Nicotinamide-adenine-dinucleotide-phosphate--reduced | cytoplasm | 1.4.1.21 | Mbar_A1866 | -
ADCPS1: adenosylcobyric acid:(R)-1-aminopropan-2-ol ligase (ADP-forming) | adenosyl-cobyric-acid + 1-Aminopropan-2-ol + ATP <=> Adenosyl-cobinamide + ADP + H + Phosphate | cytoplasm | 6.3.1.10 | Mbar_A3454 | -
MI3PS: 1D-myo-inositol-3-phosphate lyase (isomerizing) | D-Glucose-6-phosphate <=> 1D-myo-Inositol 3-phosphate | cytoplasm | 5.5.1.4 | Mbar_A1040 | -
SULR2: Sulfite reductase | 3 coenzyme-ferredoxin-420-2-reduced + Sulfite <=> 3 coenzyme-ferredoxin-420-2-oxidized + 3 H2O + Hydrogen-sulfide + H | cytoplasm | - | Mbar_A1597 or Mbar_A2618 | -

Genes: Mbar_A2915, Mbar_A2916, Mbar_A3020, Mbar_A1551, Mbar_A1552, Mbar_A1553, Mbar_A2276, Mbar_A2277, Mbar_A2278, Mbar_A2281, Mbar_A0167, Mbar_A0168, Mbar_A0171, Mbar_A1827, Mbar_A1195, Mbar_A2100, Mbar_A1866, Mbar_A3454, Mbar_A1040, Mbar_A1597, Mbar_A2618